One subsystem of Leptolyngbya_sp.O-77 (paromita98/RECONSTRUCTION-OF-GENOME-SCALE-METABOLIC-MODEL), a genome-scale metabolic model of an organism or community that the file does not name: 21 reactions and 5 genes.

1. ATP:acetate phosphotransferase, EC 2.7.2.1
   ATP + Acetate ⇌ ADP + Acetylphosphate  (cytosol)
   Genes: NZ_AP017367_1_369981_371189

2. acetyl-CoA:phosphate acetyltransferase, EC 2.3.1.8
   Phosphate + Acetyl-CoA ⇌ CoA + Acetylphosphate  (cytosol)
   Genes: NZ_AP017367_1_3553187_3551196

3. Ethanol:NAD+ oxidoreductase, EC 1.1.1.1
   NAD + Ethanol ⇌ H+ + NADH + Acetaldehyde  (cytosol)
   Genes: NZ_AP017367_1_4647411_4644808

4. acetaldehyde:NAD+ oxidoreductase (CoA-acetylating), EC 1.2.1.10
   NAD + CoA + Acetaldehyde ⇌ H+ + NADH + Acetyl-CoA  (cytosol)
   Genes: NZ_AP017367_1_4647429_4644823

5. Glycerol:NAD+ oxidoreductase, EC 1.1.1.1
   NAD + Glycerol ⇌ H+ + NADH + D-Glyceraldehyde  (cytosol)
   Genes: NZ_AP017367_1_4647411_4644808

6. butanal:NAD+ oxidoreductase (CoA-acylating), EC 1.2.1.57
   NAD + CoA + Butanal ⇌ H+ + NADH + Butyryl-CoA  (cytosol)
   Genes: NZ_AP017367_1_4647429_4644829

7. Retinol:NAD+ oxidoreductase, EC 1.1.1.1
   NAD + Retinol ⇌ H+ + NADH + Retinal  (cytosol)
   Genes: NZ_AP017367_1_4647411_4644808

8. Propane-1,3-diol:NAD+ 1-oxidoreductase, EC 1.1.1.1
   H+ + NADH + Propanal ⇌ NAD + Optal  (cytosol)
   Genes: NZ_AP017367_1_4647411_4644808

9. Phenylethylalcohol:NAD+ oxidoreductase, EC 1.1.1.1
   NAD + 2-phenylethanol ⇌ H+ + NADH + alpha-Tolualdehyde  (cytosol)
   Genes: NZ_AP017367_1_4647411_4644808

10. 4-Hydroxyphenylethanol:NAD+ oxidoreductase, EC 1.1.1.1
   NAD + Tyrosol ⇌ H+ + NADH + 4-Hydroxyphenylacetaldehyde  (cytosol)
   Genes: NZ_AP017367_1_4647411_4644808

11. rxn03282, EC 1.1.1.1
   NAD + 5beta-Cholestane-3alpha,7alpha,26-triol ⇌ H+ + NADH + 3alpha,7alpha-Dihydroxy-5beta-cholestan-26-al  (cytosol)
   Genes: NZ_AP017367_1_4647411_4644808

12. 3,4-Dihydroxyphenylethyleneglycol:NAD+ oxidoreductase, EC 1.1.1.1
   NAD + 3,4-Dihydroxyphenylethyleneglycol ⇌ H+ + NADH + 3,4-Dihydroxymandelaldehyde  (cytosol)
   Genes: NZ_AP017367_1_4647411_4644808

13. 3-Methylbutanol:NAD(P) oxidoreductase, EC 1.1.1.1
   NAD + Isoamyl alcohol ⇌ H+ + NADH + 3-Methylbutanal  (cytosol)
   Genes: NZ_AP017367_1_4647411_4644808

14. 1-hydroxymethylnaphthalene:NAD+ oxidoreductase, EC 1.1.1.1
   NAD + 1-Naphthalenemethanol ⇌ H+ + NADH + 1-Naphthaldehyde  (cytosol)
   Genes: NZ_AP017367_1_4647411_4644808

15. (2-naphthyl)methanol:NAD+ oxidoreductase, EC 1.1.1.1
   NAD + (2-Naphthyl)methanol ⇌ H+ + NADH + 2-Naphthaldehyde  (cytosol)
   Genes: NZ_AP017367_1_4647411_4644808

16. Trichloroethanol:NAD+ oxidoreductase, EC 1.1.1.1
   H+ + NADH + Chloral hydrate → H2O + NAD + Trichloroethanol  (cytosol)
   Genes: NZ_AP017367_1_4647411_4644808

17. alcophosphamide:NAD+ oxidoreductase, EC 1.1.1.1
   H+ + NADH + Aldophosphamide ⇌ NAD + Alcophosphamide  (cytosol)
   Genes: NZ_AP017367_1_4647411_4644808

18. 2-phenyl-1,3-propanediol monocarbamate:NAD+ oxidoreductase, EC 1.1.1.1
   NAD + 2-Phenyl-1,3-propanediol monocarbamate ⇌ H+ + NADH + 3-Carbamoyl-2-phenylpropionaldehyde  (cytosol)
   Genes: NZ_AP017367_1_4647411_4644808

19. 4-hydroxy-5-phenyltetrahydro-1,3-oxazin-2-one:NAD+ oxidoreductase, EC 1.1.1.1
   NAD + 4-Hydroxy-5-phenyltetrahydro-1,3-oxazin-2-one ⇌ H+ + NADH + 5-Phenyl-1,3-oxazinane-2,4-dione  (cytosol)
   Genes: NZ_AP017367_1_4647411_4644808

20. trans-3-Chloro-2-propene-1-ol:NAD+ oxidoreductase, EC 1.1.1.1
   NAD + trans-3-Chloro-2-propene-1-ol ⇌ H+ + NADH + 3-Chloroallyl aldehyde  (cytosol)
   Genes: NZ_AP017367_1_4647411_4644808

21. cis-3-Chloro-2-propene-1-ol:NAD+ oxidoreductase, EC 1.1.1.1
   NAD + cis-3-Chloro-2-propene-1-ol ⇌ H+ + NADH + cis-3-Chloroallyl aldehyde  (cytosol)
   Genes: NZ_AP017367_1_4647411_4644808

Subsystem: ethanolamine utilization